One subsystem of MGYG000313469.gff (ParkinsonLab/ChickenGIT_modeling), a genome-scale metabolic model of an organism or community that the file does not name: 18 reactions and 1 gene.

- H2O + O2 + Tryptamine -> NH3 + H2O2 + Indoleacetaldehyde in the cytosol. Tryptamine:oxygen oxidoreductase(deaminating)(flavin-containing) (EC 1.4.3.4, 1.4.3.9), encoded by MGYG000313469_64_37_1122.
- H2O + O2 + Tyramine -> NH3 + H2O2 + 4-Hydroxyphenylacetaldehyde in the cytosol. Tyramine:oxygen oxidoreductase(deaminating)(flavin-containing) (EC 1.4.3.4, 1.4.3.9), encoded by MGYG000313469_64_37_1122.
- H2O + O2 + Aminoacetone -> NH3 + H2O2 + 2-Oxopropanal in the cytosol. Aminoacetone:oxygen oxidoreductase(deaminating)(flavin-containing) (EC 1.4.3.4, 1.4.3.9), encoded by MGYG000313469_64_37_1122.
- H2O + O2 + Arterenol -> NH3 + H2O2 + 3,4-Dihydroxymandelaldehyde in the cytosol. 4-[(1R)-2-Amino-1-hydroxyethyl]-1,2-benzenediol:oxygen oxidoreductase(deaminating)(flavin-containing) (EC 1.4.3.4, 1.4.3.9), encoded by MGYG000313469_64_37_1122.
- H2O + O2 + Phenethylamine -> NH3 + H2O2 + alpha-Tolualdehyde in the cytosol. Phenethylamine:oxygen oxidoreductase (deaminating) (EC 1.4.3.4, 1.4.3.9), encoded by MGYG000313469_64_37_1122.
- H2O + O2 + Serotonin -> NH3 + H2O2 + 5-Hydroxyindoleacetaldehyde in the cytosol. 5-Hydroxytryptamine:oxygen oxidoreductase(deaminating)(flavin-containing) (EC 1.4.3.4, 1.4.3.9), encoded by MGYG000313469_64_37_1122.
- H2O + O2 + L-Adrenaline -> H2O2 + 3,4-Dihydroxymandelaldehyde + Methanamine in the cytosol. 4-[(1R)-1-Hydroxy-2-(methylamino)ethyl]-1,2-benzenediol:oxygen oxidoreductase(deaminating)(flavin-containing) (EC 1.4.3.4, 1.4.3.9), encoded by MGYG000313469_64_37_1122.
- H2O + O2 + N-Acetylputrescine -> NH3 + H2O2 + N4-Acetylaminobutanal in the cytosol. N-Acetylputrescine:oxygen oxidoreductase(deaminating)(flavin-containing) (EC 1.4.3.4, 1.4.3.9), encoded by MGYG000313469_64_37_1122.
- H2O + O2 + Dopamine -> NH3 + H2O2 + Protocatechuatealdehyde in the cytosol. 4-(2-Aminoethyl)-1,2-benzenediol:oxygen oxidoreductase(deaminating)(flavin-containing) (EC 1.4.3.4, 1.4.3.9), encoded by MGYG000313469_64_37_1122.
- H2O + O2 + 3-Methylhistamine -> NH3 + H2O2 + Methylimidazoleacetaldehyde in the cytosol. N-Methylhistamine:oxygen oxidoreductase (deaminating) (copper-containing) (EC 1.4.3.4, 1.4.3.9), encoded by MGYG000313469_64_37_1122.
- H2O + O2 + 3-Methoxytyramine -> NH3 + H2O2 + 3-Methoxy-4-hydroxyphenylacetaldehyde in the cytosol. 3-Methoxytyramine:oxygen oxidoreductase (deaminating) (copper-containing) (EC 1.4.3.4, 1.4.3.9), encoded by MGYG000313469_64_37_1122.
- H2O + O2 + L-Normetanephrine -> NH3 + H2O2 + 3-Methoxy-4-hydroxyphenylglycolaldehyde in the cytosol. L-Normetanephrine:oxygen oxidoreductase (deaminating) (copper-containing) (EC 1.4.3.4, 1.4.3.9), encoded by MGYG000313469_64_37_1122.
- H2O + O2 + L-Metanephrine -> H2O2 + Methanamine + 3-Methoxy-4-hydroxyphenylglycolaldehyde in the cytosol. L-Metanephrine:oxygen oxidoreductase (deaminating) (flavin-containing) (EC 1.4.3.4, 1.4.3.9), encoded by MGYG000313469_64_37_1122.
- O2 + 3-Hydroxykynurenamine -> NH3 + H2O2 + Quinoline-4,8-diol in the cytosol. 3-Hydroxykynurenamine:oxygen oxidoreductase(deaminating)(flavin-containing) (EC 1.4.3.4, 1.4.3.9), encoded by MGYG000313469_64_37_1122.
- O2 + 5-Hydroxykynurenamine -> NH3 + H2O2 + Quinoline-4,6-diol in the cytosol. 5-Hydroxykynurenamine:oxygen oxidoreductase(deaminating)(flavin-containing) (EC 1.4.3.4, 1.4.3.9), encoded by MGYG000313469_64_37_1122.
- H2O + O2 + Didemethylcitalopram -> NH3 + H2O2 + Citalopram aldehyde in the cytosol. didemethylcitalopram:oxygen oxidoreductase(deaminating)(flavin-containing) (EC 1.4.3.4, 1.4.3.9), encoded by MGYG000313469_64_37_1122.
- H2O + O2 + Citalopram -> H2O2 + Citalopram aldehyde + (CH3)2NH in the cytosol. Citalopram:oxygen oxidoreductase(deaminating)(flavin-containing) (EC 1.4.3.4, 1.4.3.9), encoded by MGYG000313469_64_37_1122.
- H2O + O2 + Demethylcitalopram -> H2O2 + Methanamine + Citalopram aldehyde in the cytosol. Demethylcitalopram:oxygen oxidoreductase(deaminating)(flavin-containing) (EC 1.4.3.4, 1.4.3.9), encoded by MGYG000313469_64_37_1122.

Subsystem: TYR-DEG-4HPAC